# 2-Oxocarboxylic acid metabolism - Agreia sp. COWG
KEGG pathway agx01210
Organism: Agreia sp. COWG (Prokaryotes > Bacteria > Actinomycetota > Agreia)
Derived from the reference map by orthology, which does not show that the pathway is active here.
Class: Pathway map

2-Oxocarboxylic acids, also called 2-oxo acids and alpha-keto acids, are the most elementary set of metabolites that includes pyruvate (2-oxopropanoate), 2-oxobutanoate, oxaloacetate (2-oxosuccinate) and 2-oxoglutarate. This diagram illustrates the architecture of chain extension and modification reaction modules for 2-oxocarboxylic acids. The chain extension module RM001 is a tricarboxylic pathway where acetyl-CoA derived carbon is used to extend the chain length by one. The chain modification modules RM002 (including RM032) and RM033, together with a reductive amination step (RC00006 or RC00036), generate basic and branched-chain amino acids, respectively. The modification module RM030 is used in the biosynthesis of glucosinolates, a class of plant secondary metabolites, for conversion to oxime followed by addition of thio-glucose moiety. Furthermore, the chain extension from 2-oxoadipate to 2-oxosuberate is followed by coenzyme B biosynthesis in methonogenic archaea.

[Valine/isoleucine biosynthesis, pyruvate => valine / 2-oxobutanoate => isoleucine (module M00019, complete in this genome)]
1) Pyruvate => (S)-2-Acetolactate. (S)-2-Acetolactate + CO2 <=> 2 Pyruvate (R00226, EC 2.2.1.6). Catalysed by acetolactate synthase I/II/III large subunit: ilvB (AGREI_0897); acetolactate synthase I/III small subunit: ilvH (AGREI_0898).
2) (S)-2-Acetolactate <=> 3-Hydroxy-3-methyl-2-oxobutanoic acid (R05071, EC 1.1.1.86). Catalysed by ketol-acid reductoisomerase: ilvC (AGREI_0899).
3) 3-Hydroxy-3-methyl-2-oxobutanoic acid => (R)-2,3-Dihydroxy-3-methylbutanoate. (R)-2,3-Dihydroxy-3-methylbutanoate + NADP+ <=> 3-Hydroxy-3-methyl-2-oxobutanoic acid + NADPH + H+ (R04440, EC 1.1.1.86). Catalysed by ketol-acid reductoisomerase: ilvC.
* Alternative to steps 2-3: (S)-2-Acetolactate => (R)-2,3-Dihydroxy-3-methylbutanoate. (R)-2,3-Dihydroxy-3-methylbutanoate + NADP+ <=> (S)-2-Acetolactate + NADPH + H+ (R04439, EC 1.1.1.86). Catalysed by ketol-acid reductoisomerase: ilvC.
4) (R)-2,3-Dihydroxy-3-methylbutanoate => 3-Methyl-2-oxobutanoic acid. (R)-2,3-Dihydroxy-3-methylbutanoate <=> 3-Methyl-2-oxobutanoic acid + H2O (R04441, EC 4.2.1.9). Catalysed by dihydroxy-acid dehydratase: ilvD (AGREI_0896), ilvD (AGREI_P0078).
5) 3-Methyl-2-oxobutanoic acid <=> L-Valine. L-Valine + 2-Oxoglutarate <=> 3-Methyl-2-oxobutanoic acid + L-Glutamate (R01214, EC 2.6.1.42). Catalysed by branched-chain amino acid aminotransferase: ilvE (AGREI_0912).
6) New starting compound: 2-Oxobutanoate => (S)-2-Aceto-2-hydroxybutanoate. Pyruvate + 2-Oxobutanoate <=> (S)-2-Aceto-2-hydroxybutanoate + CO2 (R08648, EC 2.2.1.6). Catalysed by acetolactate synthase I/II/III large subunit: ilvB; acetolactate synthase I/III small subunit: ilvH.
7) (S)-2-Aceto-2-hydroxybutanoate <=> (R)-3-Hydroxy-3-methyl-2-oxopentanoate (R05069, EC 1.1.1.86). Catalysed by ketol-acid reductoisomerase: ilvC.
8) (R)-3-Hydroxy-3-methyl-2-oxopentanoate => (R)-2,3-Dihydroxy-3-methylpentanoate. (R)-2,3-Dihydroxy-3-methylpentanoate + NADP+ <=> (R)-3-Hydroxy-3-methyl-2-oxopentanoate + NADPH + H+ (R05068, EC 1.1.1.86). Catalysed by ketol-acid reductoisomerase: ilvC.
9) (R)-2,3-Dihydroxy-3-methylpentanoate => (S)-3-Methyl-2-oxopentanoic acid. (R)-2,3-Dihydroxy-3-methylpentanoate <=> (S)-3-Methyl-2-oxopentanoic acid + H2O (R05070, EC 4.2.1.9). Catalysed by dihydroxy-acid dehydratase: ilvD.
10) (S)-3-Methyl-2-oxopentanoic acid <=> L-Isoleucine. L-Isoleucine + 2-Oxoglutarate <=> (S)-3-Methyl-2-oxopentanoic acid + L-Glutamate (R02199, EC 2.6.1.42). Catalysed by branched-chain amino acid aminotransferase: ilvE.

[Citrate cycle, first carbon oxidation, oxaloacetate => 2-oxoglutarate (module M00010, complete in this genome)]
1) Oxaloacetate + Acetyl-CoA => Citrate. Citrate + CoA <=> Acetyl-CoA + H2O + Oxaloacetate (R00351, EC 2.3.3.1, 2.3.3.5). Catalysed by citrate synthase: gltA (AGREI_2039); 2-methylcitrate synthase: gltA (AGREI_2199).
2) Citrate => Isocitrate. Citrate <=> cis-Aconitate + H2O (R01325, EC 4.2.1.3). Catalysed by aconitate hydratase A / 2-methylisocitrate dehydratase: citB (AGREI_1635). Then: Isocitrate <=> cis-Aconitate + H2O (R01900, EC 4.2.1.3). Catalysed by aconitate hydratase A / 2-methylisocitrate dehydratase: citB. Alternatively: Citrate <=> Isocitrate (R01324, EC 4.2.1.3). Catalysed by aconitate hydratase A / 2-methylisocitrate dehydratase: citB.
3) Isocitrate => 2-Oxoglutarate. Isocitrate + NADP+ <=> Oxalosuccinate + NADPH + H+ (R01899, EC 1.1.1.42). Catalysed by isocitrate dehydrogenase: icd (AGREI_2349). Then: Oxalosuccinate <=> 2-Oxoglutarate + CO2 (R00268, EC 1.1.1.42). Catalysed by isocitrate dehydrogenase: icd. Alternatively: Isocitrate + NADP+ <=> 2-Oxoglutarate + CO2 + NADPH + H+ (R00267, EC 1.1.1.42). Catalysed by isocitrate dehydrogenase: icd.

[Ornithine biosynthesis, glutamate => ornithine (module M00028, complete in this genome)]
1) L-Glutamate => N-Acetyl-L-glutamate. Acetyl-CoA + L-Glutamate <=> CoA + N-Acetyl-L-glutamate (R00259, EC 2.3.1.1). Catalysed by amino-acid N-acetyltransferase: argA (AGREI_2616); glutamate N-acetyltransferase / amino-acid N-acetyltransferase: argJ (AGREI_1335).
2) N-Acetyl-L-glutamate => N-Acetyl-L-glutamate 5-phosphate. ATP + N-Acetyl-L-glutamate <=> ADP + N-Acetyl-L-glutamate 5-phosphate (R02649, EC 2.7.2.8). Catalysed by acetylglutamate kinase: argB (AGREI_1336).
3) N-Acetyl-L-glutamate 5-phosphate => N-Acetyl-L-glutamate 5-semialdehyde. N-Acetyl-L-glutamate 5-semialdehyde + Orthophosphate + NADP+ <=> N-Acetyl-L-glutamate 5-phosphate + NADPH + H+ (R03443, EC 1.2.1.38). Catalysed by N-acetyl-gamma-glutamyl-phosphate reductase: argC (AGREI_1334).
4) N-Acetyl-L-glutamate 5-semialdehyde => N-Acetylornithine. N-Acetylornithine + 2-Oxoglutarate <=> N-Acetyl-L-glutamate 5-semialdehyde + L-Glutamate (R02283, EC 2.6.1.11). Catalysed by acetylornithine/N-succinyldiaminopimelate aminotransferase: argD (AGREI_1337).
5) N-Acetylornithine => L-Ornithine. N-Acetylornithine + L-Glutamate <=> L-Ornithine + N-Acetyl-L-glutamate (R02282, EC 2.3.1.35). Catalysed by glutamate N-acetyltransferase / amino-acid N-acetyltransferase: argJ.

[Leucine biosynthesis, 2-oxoisovalerate => 2-oxoisocaproate (module M00432, complete in this genome)]
1) 3-Methyl-2-oxobutanoic acid + Acetyl-CoA => alpha-Isopropylmalate. alpha-Isopropylmalate + CoA <=> Acetyl-CoA + 3-Methyl-2-oxobutanoic acid + H2O (R01213, EC 2.3.3.13). Catalysed by 2-isopropylmalate synthase: leuA (AGREI_1761).
2) alpha-Isopropylmalate => (2R,3S)-3-Isopropylmalate. alpha-Isopropylmalate <=> 2-Isopropylmaleate + H2O (R03968, EC 4.2.1.33). Catalysed by 3-isopropylmalate/(R)-2-methylmalate dehydratase large subunit: leuC (AGREI_0939); 3-isopropylmalate/(R)-2-methylmalate dehydratase small subunit: leuD (AGREI_0940). Then: (2R,3S)-3-Isopropylmalate <=> 2-Isopropylmaleate + H2O (R04001, EC 4.2.1.33). Catalysed by 3-isopropylmalate/(R)-2-methylmalate dehydratase large subunit: leuC; 3-isopropylmalate/(R)-2-methylmalate dehydratase small subunit: leuD.
3) (2R,3S)-3-Isopropylmalate => 4-Methyl-2-oxopentanoate. (2R,3S)-3-Isopropylmalate + NAD+ <=> (2S)-2-Isopropyl-3-oxosuccinate + NADH + H+ (R04426, EC 1.1.1.85). Catalysed by 3-isopropylmalate dehydrogenase: leuB (AGREI_0911). Then: 4-Methyl-2-oxopentanoate + CO2 <=> (2S)-2-Isopropyl-3-oxosuccinate (R01652). Non-enzymatic.

[Isoleucine biosynthesis, pyruvate => 2-oxobutanoate (module M00535, partly present)]
1) Pyruvate => (R)-2-Methylmalate. Reaction R07399. No gene is listed for this step.
2) (R)-2-Methylmalate => 2-Methylmaleate. (R)-2-Methylmalate <=> 2-Methylmaleate + H2O (R03896, EC 4.2.1.35). Catalysed by 3-isopropylmalate/(R)-2-methylmalate dehydratase large subunit: leuC; 3-isopropylmalate/(R)-2-methylmalate dehydratase small subunit: leuD.
3) 2-Methylmaleate => D-erythro-3-Methylmalate. 2-Methylmaleate + H2O <=> D-erythro-3-Methylmalate (R03898, EC 4.2.1.35). Catalysed by 3-isopropylmalate/(R)-2-methylmalate dehydratase large subunit: leuC; 3-isopropylmalate/(R)-2-methylmalate dehydratase small subunit: leuD.
4) D-erythro-3-Methylmalate => 2-Oxobutanoate. 2-Oxobutanoate + CO2 + NADH + H+ <=> D-erythro-3-Methylmalate + NAD+ (R00994, EC 1.1.1.85). Catalysed by 3-isopropylmalate dehydrogenase: leuB.

[Further reactions]
* L-Aspartate => 4-Phospho-L-aspartate. ATP + L-Aspartate <=> ADP + 4-Phospho-L-aspartate (R00480, EC 2.7.2.4). Catalysed by aspartate kinase: ask (AGREI_0722).
* 4-Phospho-L-aspartate => L-Aspartate 4-semialdehyde. L-Aspartate 4-semialdehyde + Orthophosphate + NADP+ <=> 4-Phospho-L-aspartate + NADPH + H+ (R02291, EC 1.2.1.11). Catalysed by aspartate-semialdehyde dehydrogenase: asd (AGREI_0723).
* Links 2-Oxoglutarate + L-Phenylalanine and L-Glutamate + Phenylpyruvate. L-Phenylalanine + 2-Oxoglutarate <=> Phenylpyruvate + L-Glutamate (R00694, EC 2.6.1.1). Catalysed by aspartate aminotransferase: aspC (AGREI_0574).
* Links 2-Oxoglutarate + L-Tyrosine and L-Glutamate + 3-(4-Hydroxyphenyl)pyruvate. L-Tyrosine + 2-Oxoglutarate <=> 3-(4-Hydroxyphenyl)pyruvate + L-Glutamate (R00734, EC 2.6.1.1). Catalysed by aspartate aminotransferase: aspC.
* 2-Oxoglutarate => Succinyl-CoA. 2-Oxoglutarate + CoA + NAD+ <=> Succinyl-CoA + CO2 + NADH + H+ (R08549, EC 1.2.1.105). Catalysed by dihydrolipoyl dehydrogenase: lpdV (AGREI_1653), lpdC (AGREI_2103); multifunctional 2-oxoglutarate metabolism enzyme: kgd (AGREI_1909).
* 2-Oxoadipate => Glutaryl-CoA. 2-Oxoadipate + CoA + NAD+ <=> Glutaryl-CoA + CO2 + NADH + H+ (R01933, EC 1.2.1.-). Catalysed by dihydrolipoyl dehydrogenase: lpdV, lpdC.
* 2-Oxoadipate <=> L-2-Aminoadipate. L-2-Aminoadipate + 2-Oxoglutarate <=> 2-Oxoadipate + L-Glutamate (R01939, EC 2.6.1.39). Catalysed by 2-aminoadipate transaminase: AGREI_3423.
* Pyruvate => Acetyl-CoA. Pyruvate + CoA + NAD+ <=> Acetyl-CoA + CO2 + NADH + H+ (R00209, EC 1.2.1.104). Catalysed by pyruvate dehydrogenase E1 component: aceE (AGREI_1729); dihydrolipoyl dehydrogenase: lpdV, lpdC; pyruvate dehydrogenase E2 component (dihydrolipoyllysine-residue acetyltransferase): dlaT (AGREI_1654).
* (S)-2-Acetolactate => (R)-Acetoin. (S)-2-Acetolactate <=> (R)-Acetoin + CO2 (R02948, EC 4.1.1.5). Catalysed by acetolactate decarboxylase: AGREI_2816.
* 3-Methyl-2-oxobutanoic acid => 2-Methylpropanoyl-CoA. 3-Methyl-2-oxobutanoic acid + CoA + NAD+ <=> 2-Methylpropanoyl-CoA + CO2 + NADH + H+ (R01210, EC 1.2.1.25). Catalysed by 2-oxoisovalerate dehydrogenase E1 component subunit alpha: bkdA (AGREI_3226); 2-oxoisovalerate dehydrogenase E1 component subunit beta: pdhB (AGREI_3225); dihydrolipoyl dehydrogenase: lpdV, lpdC; 2-oxoisovalerate dehydrogenase E2 component (dihydrolipoyl transacylase): pdhC (AGREI_3224).
* 2-Oxobutanoate <=> (S)-2-Aminobutanoate. (S)-2-Aminobutanoate + 2-Oxoglutarate <=> 2-Oxobutanoate + L-Glutamate (R10991, EC 2.6.1.42). Catalysed by branched-chain amino acid aminotransferase: ilvE.
* (S)-3-Methyl-2-oxopentanoic acid => (S)-2-Methylbutanoyl-CoA. (S)-3-Methyl-2-oxopentanoic acid + CoA + NAD+ <=> (S)-2-Methylbutanoyl-CoA + CO2 + NADH + H+ (R03171, EC 1.2.1.25). Catalysed by 2-oxoisovalerate dehydrogenase E1 component subunit alpha: bkdA; 2-oxoisovalerate dehydrogenase E1 component subunit beta: pdhB; dihydrolipoyl dehydrogenase: lpdV, lpdC; 2-oxoisovalerate dehydrogenase E2 component (dihydrolipoyl transacylase): pdhC.
* Oxaloacetate <=> L-Aspartate. L-Aspartate + 2-Oxoglutarate <=> Oxaloacetate + L-Glutamate (R00355, EC 2.6.1.1). Catalysed by aspartate aminotransferase: aspC.
* alpha-Isopropylmalate => (2R,3S)-3-Isopropylmalate. (2R,3S)-3-Isopropylmalate <=> alpha-Isopropylmalate (R10170, EC 4.2.1.33). Catalysed by 3-isopropylmalate/(R)-2-methylmalate dehydratase large subunit: leuC; 3-isopropylmalate/(R)-2-methylmalate dehydratase small subunit: leuD.
* (2R,3S)-3-Isopropylmalate => 4-Methyl-2-oxopentanoate. (2R,3S)-3-Isopropylmalate + NAD+ <=> 4-Methyl-2-oxopentanoate + CO2 + NADH + H+ (R10052, EC 1.1.1.85). Catalysed by 3-isopropylmalate dehydrogenase: leuB.
* 4-Methyl-2-oxopentanoate <=> L-Leucine. L-Leucine + 2-Oxoglutarate <=> 4-Methyl-2-oxopentanoate + L-Glutamate (R01090, EC 2.6.1.42). Catalysed by branched-chain amino acid aminotransferase: ilvE.
* 4-Methyl-2-oxopentanoate => 3-Methylbutanoyl-CoA. 4-Methyl-2-oxopentanoate + CoA + NAD+ <=> 3-Methylbutanoyl-CoA + CO2 + NADH + H+ (R01651, EC 1.2.1.25). Catalysed by 2-oxoisovalerate dehydrogenase E1 component subunit alpha: bkdA; 2-oxoisovalerate dehydrogenase E1 component subunit beta: pdhB; dihydrolipoyl dehydrogenase: lpdV, lpdC; 2-oxoisovalerate dehydrogenase E2 component (dihydrolipoyl transacylase): pdhC.
* L-Alanine <=> Pyruvate. L-Alanine + Glyoxylate <=> Pyruvate + Glycine (R00369, EC 2.6.1.-). Catalysed by 2-aminoadipate transaminase: AGREI_3423.
* 2-(2'-Methylthio)ethylmalic acid <=> 3-(2'-Methylthio)ethylmalic acid (R08620, EC 4.2.1.170). Catalysed by 3-isopropylmalate/(R)-2-methylmalate dehydratase large subunit: leuC.
* Links 2-Oxo-5-methylthiopentanoic acid and Homomethionine. 2-Oxo-5-methylthiopentanoic acid + L-Amino acid <=> Homomethionine + 2-Oxo acid (R08622, EC 2.6.1.-). Catalysed by branched-chain amino acid aminotransferase: ilvE.
* 2-(3'-Methylthio)propylmalic acid <=> 3-(3'-Methylthio)propylmalic acid (R08624, EC 4.2.1.170). Catalysed by 3-isopropylmalate/(R)-2-methylmalate dehydratase large subunit: leuC.
* Links 2-Oxo-6-methylthiohexanoic acid and Dihomomethionine. 2-Oxo-6-methylthiohexanoic acid + L-Amino acid <=> Dihomomethionine + 2-Oxo acid (R08626, EC 2.6.1.-). Catalysed by branched-chain amino acid aminotransferase: ilvE.
* 2-(4'-Methylthio)butylmalic acid <=> 3-(4'-Methylthio)butylmalic acid (R08628, EC 4.2.1.170). Catalysed by 3-isopropylmalate/(R)-2-methylmalate dehydratase large subunit: leuC.
* 2-(5'-Methylthio)pentylmalic acid <=> 3-(5'-Methylthio)pentylmalic acid (R08634, EC 4.2.1.170). Catalysed by 3-isopropylmalate/(R)-2-methylmalate dehydratase large subunit: leuC.
* 2-(6'-Methylthio)hexylmalic acid <=> 3-(6'-Methylthio)hexylmalic acid (R08641, EC 4.2.1.170). Catalysed by 3-isopropylmalate/(R)-2-methylmalate dehydratase large subunit: leuC.
* 2-(7'-Methylthio)heptylmalic acid <=> 3-(7'-Methylthio)heptylmalic acid (R08645, EC 4.2.1.170). Catalysed by 3-isopropylmalate/(R)-2-methylmalate dehydratase large subunit: leuC.

[Modules complete in this genome]
* Valine/isoleucine biosynthesis, pyruvate => valine / 2-oxobutanoate => isoleucine (M00019)
* Ornithine biosynthesis, glutamate => ornithine (M00028)
* Citrate cycle, first carbon oxidation, oxaloacetate => 2-oxoglutarate (M00010)
* Citrate cycle, second carbon oxidation, 2-oxoglutarate => oxaloacetate (M00011)
* Leucine biosynthesis, 2-oxoisovalerate => 2-oxoisocaproate (M00432)
* Pyruvate oxidation, pyruvate => acetyl-CoA (M00307)

[Related pathways]
* Citrate cycle (TCA cycle); Arginine biosynthesis; Alanine, aspartate and glutamate metabolism; Glycine, serine and threonine metabolism; Cysteine and methionine metabolism; Valine, leucine and isoleucine biosynthesis; Lysine biosynthesis; Lysine degradation; Pyruvate metabolism; Propanoate metabolism; Methane metabolism
